# Sulfur relay system - Oceanimonas sp. AH20CE76
KEGG pathway ocj04122
Organism: Oceanimonas sp. AH20CE76 (Prokaryotes > Bacteria > other Gammaproteobacteria > Oceanimonas)
The steps and any description are KEGG's general ones. This genome's genes are matched to them by orthology.
Only part of this genome's gene assignments is listed here.
Class: Genetic Information Processing > Folding, sorting and degradation

[Interactions and regulation (reference wiring, genes placed by orthology)]
* tusB activates tusC.
* tusD activates tusC.
* thiI binds moeB.
* thiS activates moeB.

[Genes]
* sseA (N2M06_15395): thiosulfate/3-mercaptopyruvate sulfurtransferase [K01011; EC 2.8.1.1, 2.8.1.2]
* moeB (N2M06_15610): sulfur carrier protein ThiS adenylyltransferase [K03148; EC 2.7.7.73]
* thiI (N2M06_11895): tRNA uracil 4-sulfurtransferase [K03151; EC 2.8.1.4]
* thiS (N2M06_15605): sulfur carrier protein [K03154]
* moaE (N2M06_06970): molybdopterin synthase catalytic subunit [K03635; EC 2.8.1.12]
* moaC (N2M06_06960): cyclic pyranopterin monophosphate synthase [K03637; EC 4.6.1.17]
* moaB (N2M06_06955): molybdopterin adenylyltransferase [K03638; EC 2.7.7.75]
* moaA (N2M06_06925): GTP 3',8-cyclase [K03639; EC 4.1.99.22]
* tusD (N2M06_02490): tRNA 2-thiouridine synthesizing protein D [K07235; EC 2.8.1.-]
* tusC (N2M06_02495): tRNA 2-thiouridine synthesizing protein C [K07236]
* tusB (N2M06_02500): tRNA 2-thiouridine synthesizing protein B [K07237]
